Pathway: Biosynthesis of cofactors - Pyrobaculum oguniense
KEGG pathway pog01240
Organism: Pyrobaculum oguniense (Prokaryotes > Archaea > Thermoproteota > Pyrobaculum)
The steps and any description are KEGG's general ones. This genome's genes are matched to them by orthology.
Class: Pathway map

Coenzyme A biosynthesis, archaea, 2-oxoisovalerate => 4-phosphopantoate => CoA (module M00914, complete in this genome)
(1) 3-Methyl-2-oxobutanoic acid => 2-Dehydropantoate. 5,10-Methylenetetrahydrofolate + 3-Methyl-2-oxobutanoic acid + H2O <=> Tetrahydrofolate + 2-Dehydropantoate (R01226, EC 2.1.2.11). Catalysed by 3-methyl-2-oxobutanoate hydroxymethyltransferase: Pogu_0118.
(2) 2-Dehydropantoate => (R)-Pantoate. (R)-Pantoate + NADP+ <=> 2-Dehydropantoate + NADPH + H+ (R02472, EC 1.1.1.169). Catalysed by 2-dehydropantoate 2-reductase: Pogu_0119.
(3) (R)-Pantoate => (R)-4-Phosphopantoate. ATP + (R)-Pantoate <=> ADP + (R)-4-Phosphopantoate (R09378, EC 2.7.1.169). Catalysed by pantoate kinase: Pogu_0120.
(4) (R)-4-Phosphopantoate => D-4'-Phosphopantothenate. ATP + (R)-4-Phosphopantoate + beta-Alanine <=> AMP + Diphosphate + D-4'-Phosphopantothenate (R09379, EC 6.3.2.36). Catalysed by 4-phosphopantoate---beta-alanine ligase: Pogu_0121.
(5) D-4'-Phosphopantothenate => (R)-4'-Phosphopantothenoyl-L-cysteine. CTP + D-4'-Phosphopantothenate + L-Cysteine <=> CMP + Diphosphate + (R)-4'-Phosphopantothenoyl-L-cysteine (R04231, EC 6.3.2.5). Catalysed by phosphopantothenoylcysteine decarboxylase / phosphopantothenate---cysteine ligase: Pogu_2276.
(6) (R)-4'-Phosphopantothenoyl-L-cysteine => Pantetheine 4'-phosphate. (R)-4'-Phosphopantothenoyl-L-cysteine <=> Pantetheine 4'-phosphate + CO2 (R03269, EC 4.1.1.36). Catalysed by phosphopantothenoylcysteine decarboxylase / phosphopantothenate---cysteine ligase: Pogu_2276.
(7) Pantetheine 4'-phosphate => Dephospho-CoA. ATP + Pantetheine 4'-phosphate <=> Diphosphate + Dephospho-CoA (R03035, EC 2.7.7.3). Catalysed by pantetheine-phosphate adenylyltransferase: Pogu_2383.
(8) Dephospho-CoA => CoA. GTP + Dephospho-CoA <=> GDP + CoA (R12608, EC 2.7.1.237). Catalysed by GTP-dependent dephospho-CoA kinase: Pogu_0423.

De novo pyrimidine biosynthesis, glutamine (+ PRPP) => UMP (module M00051, complete in this genome)
(1) L-Glutamine => Carbamoyl phosphate. 2 ATP + L-Glutamine + HCO3- + H2O <=> 2 ADP + Orthophosphate + L-Glutamate + Carbamoyl phosphate (R00575, EC 6.3.5.5). Catalysed by carbamoyl-phosphate synthase large subunit: Pogu_2340; carbamoyl-phosphate synthase small subunit: Pogu_2341.
(2) Carbamoyl phosphate => N-Carbamoyl-L-aspartate. Carbamoyl phosphate + L-Aspartate <=> Orthophosphate + N-Carbamoyl-L-aspartate (R01397, EC 2.1.3.2). Catalysed by aspartate carbamoyltransferase catalytic subunit: Pogu_2463; aspartate carbamoyltransferase regulatory subunit: Pogu_0441.
(3) N-Carbamoyl-L-aspartate => (S)-Dihydroorotate. (S)-Dihydroorotate + H2O <=> N-Carbamoyl-L-aspartate (R01993, EC 3.5.2.3). Catalysed by dihydroorotase: Pogu_2742.
(4) (S)-Dihydroorotate => Orotate. (S)-Dihydroorotate + Fumarate <=> Orotate + Succinate (R01867, EC 1.3.98.1). Catalysed by dihydroorotate dehydrogenase (fumarate): Pogu_0443.
(5) Orotate + 5-Phospho-alpha-D-ribose 1-diphosphate => Orotidine 5'-phosphate. Orotidine 5'-phosphate + Diphosphate <=> Orotate + 5-Phospho-alpha-D-ribose 1-diphosphate (R01870, EC 2.4.2.10). Catalysed by orotate phosphoribosyltransferase: Pogu_0442.
(6) Orotidine 5'-phosphate => UMP. Orotidine 5'-phosphate <=> UMP + CO2 (R00965, EC 4.1.1.23). Catalysed by orotidine-5'-phosphate decarboxylase: Pogu_2464.

Pyrimidine ribonucleotide biosynthesis, UMP => UDP/UTP,CDP/CTP (module M00052, complete in this genome)
(1) UMP <=> UDP. ATP + UMP <=> ADP + UDP (R00158, EC 2.7.4.22). Catalysed by uridylate kinase: Pogu_0473.
(2) UDP <=> UTP. ATP + UDP <=> ADP + UTP (R00156, EC 2.7.4.6). Catalysed by nucleoside-diphosphate kinase: Pogu_1703.
(3) UTP => CTP. ATP + UTP + Ammonia <=> ADP + Orthophosphate + CTP (R00571, EC 6.3.4.2). Catalysed by CTP synthase: Pogu_0167. Alternatively: ATP + UTP + L-Glutamine + H2O <=> ADP + Orthophosphate + CTP + L-Glutamate (R00573, EC 6.3.4.2). Catalysed by CTP synthase: Pogu_0167.
(4) CTP <=> CDP. ATP + CDP <=> ADP + CTP (R00570, EC 2.7.4.6). Catalysed by nucleoside-diphosphate kinase: Pogu_1703.

Molybdenum cofactor biosynthesis, GTP => molybdenum cofactor (module M00880, complete in this genome)
(1) GTP => (8S)-3',8-Cyclo-7,8-dihydroguanosine 5'-triphosphate. GTP + S-Adenosyl-L-methionine + Reduced acceptor <=> (8S)-3',8-Cyclo-7,8-dihydroguanosine 5'-triphosphate + 5'-Deoxyadenosine + L-Methionine + Acceptor (R09394, EC 4.1.99.22). Catalysed by GTP 3',8-cyclase: Pogu_2432.
(2) (8S)-3',8-Cyclo-7,8-dihydroguanosine 5'-triphosphate => Precursor Z. (8S)-3',8-Cyclo-7,8-dihydroguanosine 5'-triphosphate + H2O <=> Precursor Z + Diphosphate (R11372, EC 4.6.1.17). Catalysed by cyclic pyranopterin monophosphate synthase: Pogu_2441.
(3) Precursor Z => Molybdopterin. Precursor Z + 2 Thiocarboxy-[sulfur-carrier protein] <=> Molybdopterin + 2 Sulfur-carrier protein (R09395, EC 2.8.1.12). Catalysed by MoaE-MoaD fusion protein: Pogu_2496.
(4) Molybdopterin => Adenylated molybdopterin. ATP + Molybdopterin <=> Diphosphate + Adenylated molybdopterin (R09726, EC 2.7.7.75). Catalysed by molybdopterin adenylyltransferase: Pogu_2332.
(5) Adenylated molybdopterin => Molybdoenzyme molybdenum cofactor. Adenylated molybdopterin + Molybdate <=> Molybdoenzyme molybdenum cofactor + AMP + H2O (R09735, EC 2.10.1.1). Catalysed by molybdopterin molybdotransferase: Pogu_0271, Pogu_0272, Pogu_0336.

Thiamine biosynthesis, archaea, AIR (+ NAD+) => TMP/TPP (module M00896, complete in this genome)
(1) Glycine + NAD+ => ADP-5-ethyl-4-methylthiazole-2-carboxylate. NAD+ + Glycine + Hydrogen sulfide <=> Nicotinamide + ADP-5-ethyl-4-methylthiazole-2-carboxylate + 3 H2O (R12026, EC 2.4.2.59). Catalysed by sulfide-dependent adenosine diphosphate thiazole synthase: Pogu_0708.
(2) ADP-5-ethyl-4-methylthiazole-2-carboxylate => 2-(2-Carboxy-4-methylthiazol-5-yl)ethyl phosphate. Reaction R10711. No gene is listed for this step.
(3) New starting compound: Aminoimidazole ribotide => 4-Amino-2-methyl-5-(phosphooxymethyl)pyrimidine. Aminoimidazole ribotide + S-Adenosyl-L-methionine <=> 4-Amino-2-methyl-5-(phosphooxymethyl)pyrimidine + 5'-Deoxyadenosine + L-Methionine + Formate + CO (R03472, EC 4.1.99.17). Catalysed by phosphomethylpyrimidine synthase: Pogu_2748.
(4) 4-Amino-2-methyl-5-(phosphooxymethyl)pyrimidine => 4-Amino-5-hydroxymethyl-2-methylpyrimidine diphosphate. ATP + 4-Amino-2-methyl-5-(phosphooxymethyl)pyrimidine <=> ADP + 4-Amino-5-hydroxymethyl-2-methylpyrimidine diphosphate (R04509, EC 2.7.4.7). Catalysed by hydroxymethylpyrimidine kinase / phosphomethylpyrimidine kinase / thiamine-phosphate diphosphorylase: Pogu_1494.
(5) 4-Amino-5-hydroxymethyl-2-methylpyrimidine diphosphate + 2-(2-Carboxy-4-methylthiazol-5-yl)ethyl phosphate => Thiamin monophosphate. 4-Amino-5-hydroxymethyl-2-methylpyrimidine diphosphate + 2-(2-Carboxy-4-methylthiazol-5-yl)ethyl phosphate <=> Thiamin monophosphate + Diphosphate + CO2 (R10712, EC 2.5.1.3). Catalysed by hydroxymethylpyrimidine kinase / phosphomethylpyrimidine kinase / thiamine-phosphate diphosphorylase: Pogu_1494.
(6) Thiamin monophosphate => Thiamin diphosphate. ATP + Thiamin monophosphate <=> ADP + Thiamin diphosphate (R00617, EC 2.7.4.16). Catalysed by thiamine-monophosphate kinase: Pogu_2294.

Adenine ribonucleotide biosynthesis, IMP => ADP,ATP (module M00049, complete in this genome)
(1) IMP => N6-(1,2-Dicarboxyethyl)-AMP. GTP + IMP + L-Aspartate <=> GDP + Orthophosphate + N6-(1,2-Dicarboxyethyl)-AMP (R01135, EC 6.3.4.4). Catalysed by adenylosuccinate synthase: Pogu_2322.
(2) N6-(1,2-Dicarboxyethyl)-AMP => AMP. N6-(1,2-Dicarboxyethyl)-AMP <=> Fumarate + AMP (R01083, EC 4.3.2.2). Catalysed by adenylosuccinate lyase: Pogu_2323.
(3) AMP => ADP. ATP + AMP <=> 2 ADP (R00127, EC 2.7.4.3). Catalysed by adenylate kinase: Pogu_0301, Pogu_0888; adenylate kinase: Pogu_0873.
(4) ADP => ATP. ATP + NDP <=> ADP + Nucleoside triphosphate (R00331, EC 2.7.4.6). Catalysed by nucleoside-diphosphate kinase: Pogu_1703.

Lipoic acid biosynthesis, plants and bacteria, octanoyl-ACP => dihydrolipoyl-E2/H (module M00881, complete in this genome)
(1) Octanoyl-[acp] => [Lipoyl-carrier protein E2]-N6-octanoyl-L-lysine. Octanoyl-[acp] + Lipoyl-carrier protein E2 <=> [Lipoyl-carrier protein E2]-N6-octanoyl-L-lysine + Acyl-carrier protein (R12427, EC 2.3.1.181). Catalysed by lipoyl(octanoyl) transferase: Pogu_1071.
(2) [Lipoyl-carrier protein E2]-N6-octanoyl-L-lysine => Enzyme N6-(dihydrolipoyl)lysine. [Lipoyl-carrier protein E2]-N6-octanoyl-L-lysine + [Fe-S] cluster scaffold protein carrying a [4Fe-4S]2+ cluster + 2 S-Adenosyl-L-methionine + 2 Reduced [2Fe-2S] ferredoxin + 8 H+ <=> Enzyme N6-(dihydrolipoyl)lysine + [Fe-S] cluster scaffold protein + 2 Hydrogen sulfide + 4 Fe2+ + 2 L-Methionine + 2 5'-Deoxyadenosine + 2 Oxidized [2Fe-2S] ferredoxin (R12423, EC 2.8.1.8). Catalysed by lipoyl synthase: Pogu_1070.
(3) From the substrate of step 1: Octanoyl-[acp] => [Glycine cleavage system H]-N6-octanoyl-L-lysine. Octanoyl-[acp] + Glycine cleavage system H <=> [Glycine cleavage system H]-N6-octanoyl-L-lysine + Acyl-carrier protein (R12428, EC 2.3.1.181). Catalysed by lipoyl(octanoyl) transferase: Pogu_1071.
(4) [Glycine cleavage system H]-N6-octanoyl-L-lysine => Dihydrolipoylprotein. [Glycine cleavage system H]-N6-octanoyl-L-lysine + [Fe-S] cluster scaffold protein carrying a [4Fe-4S]2+ cluster + 2 S-Adenosyl-L-methionine + 2 Reduced [2Fe-2S] ferredoxin + 8 H+ <=> Dihydrolipoylprotein + [Fe-S] cluster scaffold protein + 2 Hydrogen sulfide + 4 Fe2+ + 2 L-Methionine + 2 5'-Deoxyadenosine + 2 Oxidized [2Fe-2S] ferredoxin (R12424, EC 2.8.1.8). Catalysed by lipoyl synthase: Pogu_1070.

Cobalamin biosynthesis, anaerobic, uroporphyrinogen III => sirohydrochlorin => cobyrinate a,c-diamide (module M00924, partly present)
(1) Uroporphyrinogen III => Precorrin 2. 2 S-Adenosyl-L-methionine + Uroporphyrinogen III <=> 2 S-Adenosyl-L-homocysteine + Precorrin 2 (R03194, EC 2.1.1.107). Catalysed by uroporphyrin-III C-methyltransferase: Pogu_1017, Pogu_2610.
(2) Precorrin 2 => Sirohydrochlorin. Precorrin 2 + NAD+ <=> Sirohydrochlorin + NADH + H+ (R03947, EC 1.3.1.76). Catalysed by precorrin-2 dehydrogenase: Pogu_2613.
(3) Sirohydrochlorin => Cobalt-sirohydrochlorin. Reaction R05807. No gene is listed for this step.
(4) Cobalt-sirohydrochlorin => Cobalt-factor III. Cobalt-sirohydrochlorin + S-Adenosyl-L-methionine <=> Cobalt-factor III + S-Adenosyl-L-homocysteine (R05808, EC 2.1.1.151). Catalysed by precorrin-2/cobalt-factor-2 C20-methyltransferase: Pogu_1285.
(5) Cobalt-factor III => Cobalt-precorrin 4. S-Adenosyl-L-methionine + Cobalt-factor III + Reduced acceptor <=> S-Adenosyl-L-homocysteine + Cobalt-precorrin 4 + Acceptor (R11580, EC 2.1.1.272). Catalysed by precorrin-3B C17-methyltransferase / cobalt-factor III methyltransferase: Pogu_1288.
(6) Cobalt-precorrin 4 => Cobalt-precorrin 5A. Cobalt-precorrin 4 + S-Adenosyl-L-methionine <=> Cobalt-precorrin 5A + S-Adenosyl-L-homocysteine (R05810, EC 2.1.1.271). Catalysed by precorrin-4/cobalt-precorrin-4 C11-methyltransferase: Pogu_1284.
(7) Cobalt-precorrin 5A => Cobalt-precorrin 5B. Cobalt-precorrin 5A + H2O <=> Cobalt-precorrin 5B + Acetaldehyde (R07772, EC 3.7.1.12). Catalysed by cobalt-precorrin 5A hydrolase: Pogu_1293.
(8) Cobalt-precorrin 5B => Cobalt-precorrin 6. Cobalt-precorrin 5B + S-Adenosyl-L-methionine <=> Cobalt-precorrin 6 + S-Adenosyl-L-homocysteine (R07773, EC 2.1.1.195). Catalysed by cobalt-precorrin-5B (C1)-methyltransferase: Pogu_1287.
(9) Cobalt-precorrin 6 => Cobalt-dihydro-precorrin 6. Reaction R05812. No gene is listed for this step.
(10) Cobalt-dihydro-precorrin 6 => Cobalt-precorrin 7. Cobalt-dihydro-precorrin 6 + S-Adenosyl-L-methionine <=> Cobalt-precorrin 7 + S-Adenosyl-L-homocysteine + CO2 (R07774, EC 2.1.1.196). Catalysed by cobalt-precorrin-6B (C15)-methyltransferase: Pogu_1286.
(11) Cobalt-precorrin 7 => Cobalt-precorrin 8. Cobalt-precorrin 7 + S-Adenosyl-L-methionine <=> Cobalt-precorrin 8 + S-Adenosyl-L-homocysteine (R07775, EC 2.1.1.289). Catalysed by cobalt-precorrin-7 (C5)-methyltransferase: Pogu_1292.
(12) Cobalt-precorrin 8 <=> Cobyrinate (R05814, EC 5.4.99.60). Catalysed by precorrin-8X/cobalt-precorrin-8 methylmutase: Pogu_1289.
(13) Cobyrinate => Cob(II)yrinate a,c diamide. Cobyrinate + 2 L-Glutamine + 2 ATP + 2 H2O <=> Cob(II)yrinate a,c diamide + 2 L-Glutamate + 2 ADP + 2 Orthophosphate (R05815, EC 6.3.5.11). Catalysed by cobyrinic acid a,c-diamide synthase: Pogu_1018.

Siroheme biosynthesis, glutamyl-tRNA => siroheme (module M00846, partly present)
(1) L-Glutamyl-tRNA(Glu) => (S)-4-Amino-5-oxopentanoate. L-Glutamyl-tRNA(Glu) + NADPH + H+ <=> (S)-4-Amino-5-oxopentanoate + tRNA(Glu) + NADP+ (R04109, EC 1.2.1.70). Catalysed by glutamyl-tRNA reductase: Pogu_1440, Pogu_2601.
(2) (S)-4-Amino-5-oxopentanoate => 5-Aminolevulinate. 5-Aminolevulinate <=> (S)-4-Amino-5-oxopentanoate (R02272, EC 5.4.3.8). Catalysed by glutamate-1-semialdehyde 2,1-aminomutase: Pogu_2608.
(3) 5-Aminolevulinate => Porphobilinogen. 2 5-Aminolevulinate <=> Porphobilinogen + 2 H2O (R00036, EC 4.2.1.24). Catalysed by porphobilinogen synthase: Pogu_2614.
(4) Porphobilinogen => Hydroxymethylbilane. 4 Porphobilinogen + H2O <=> Hydroxymethylbilane + 4 Ammonia (R00084, EC 2.5.1.61). Catalysed by hydroxymethylbilane synthase: Pogu_2618.
(5) Hydroxymethylbilane => Uroporphyrinogen III. Hydroxymethylbilane <=> Uroporphyrinogen III + H2O (R03165, EC 4.2.1.75). Catalysed by uroporphyrinogen-III synthase: Pogu_1024, Pogu_1025, Pogu_2611.
(6) Uroporphyrinogen III => Precorrin 2. Reaction R03194 (Pogu_1017, Pogu_2610), as in step 1 of module M00924.
(7) Precorrin 2 => Sirohydrochlorin. Reaction R03947 (Pogu_2613), as in step 2 of module M00924.
(8) Sirohydrochlorin => Siroheme. Reaction R02864. No gene is listed for this step.

Cobalamin biosynthesis, aerobic, uroporphyrinogen III => precorrin 2 => cobyrinate a,c-diamide (module M00925, partly present)
(1) Uroporphyrinogen III => Precorrin 2. Reaction R03194 (Pogu_1017, Pogu_2610), as in step 1 of module M00924.
(2) Precorrin 2 => Precorrin 3A. S-Adenosyl-L-methionine + Precorrin 2 <=> S-Adenosyl-L-homocysteine + Precorrin 3A + H+ (R03948, EC 2.1.1.130). Catalysed by precorrin-2/cobalt-factor-2 C20-methyltransferase: Pogu_1285.
(3) Precorrin 3A => Precorrin 3B. Reaction R05217. No gene is listed for this step.
(4) Precorrin 3B => Precorrin 4. S-Adenosyl-L-methionine + Precorrin 3B <=> S-Adenosyl-L-homocysteine + Precorrin 4 (R05180, EC 2.1.1.131). Catalysed by precorrin-3B C17-methyltransferase / cobalt-factor III methyltransferase: Pogu_1288.
(5) Precorrin 4 => Precorrin 5. S-Adenosyl-L-methionine + Precorrin 4 <=> S-Adenosyl-L-homocysteine + Precorrin 5 (R05181, EC 2.1.1.133). Catalysed by precorrin-4/cobalt-precorrin-4 C11-methyltransferase: Pogu_1284.
(6) Precorrin 5 => Precorrin 6X. Reaction R05219. No gene is listed for this step.
(7) Precorrin 6X => Precorrin 6Y. Reaction R05150. No gene is listed for this step.
(8) Precorrin 6Y => Precorrin 8X. Reaction R05149. No gene is listed for this step.
(9) Precorrin 8X <=> Hydrogenobyrinate (R05177, EC 5.4.99.61). Catalysed by precorrin-8X/cobalt-precorrin-8 methylmutase: Pogu_1289.
(10) Hydrogenobyrinate => Hydrogenobyrinate a,c diamide. Hydrogenobyrinate + 2 L-Glutamine + 2 ATP + 2 H2O <=> Hydrogenobyrinate a,c diamide + 2 Orthophosphate + 2 L-Glutamate + 2 ADP (R05224, EC 6.3.5.9). Catalysed by cobyrinic acid a,c-diamide synthase: Pogu_1018.
(11) Hydrogenobyrinate a,c diamide => Cob(II)yrinate a,c diamide. Reaction R05227. No gene is listed for this step.

Riboflavin biosynthesis, fungi, GTP => riboflavin/FMN/FAD (module M00911, partly present)
(1) GTP => 2,5-Diamino-6-(5-phospho-D-ribosylamino)pyrimidin-4(3H)-one. Reaction R00425. No gene is listed for this step.
(2) 2,5-Diamino-6-(5-phospho-D-ribosylamino)pyrimidin-4(3H)-one => 2,5-Diamino-6-(5-phospho-D-ribitylamino)pyrimidin-4(3H)-one. 2,5-Diamino-6-(5-phospho-D-ribosylamino)pyrimidin-4(3H)-one + NADH + H+ <=> 2,5-Diamino-6-(5-phospho-D-ribitylamino)pyrimidin-4(3H)-one + NAD+ (R09375, EC 1.1.1.302). Catalysed by 2,5-diamino-6-(ribosylamino)-4(3H)-pyrimidinone 5'-phosphate reductase: Pogu_0862. Alternatively: 2,5-Diamino-6-(5-phospho-D-ribosylamino)pyrimidin-4(3H)-one + NADPH + H+ <=> 2,5-Diamino-6-(5-phospho-D-ribitylamino)pyrimidin-4(3H)-one + NADP+ (R09376, EC 1.1.1.302). Catalysed by 2,5-diamino-6-(ribosylamino)-4(3H)-pyrimidinone 5'-phosphate reductase: Pogu_0862.
(3) 2,5-Diamino-6-(5-phospho-D-ribitylamino)pyrimidin-4(3H)-one => 5-Amino-6-(5'-phospho-D-ribitylamino)uracil. Reaction R09377. No gene is listed for this step.
(4) 5-Amino-6-(5'-phospho-D-ribitylamino)uracil => 5-Amino-6-(1-D-ribitylamino)uracil. Reaction R07280. No gene is listed for this step.
(5) New starting compound: D-Ribulose 5-phosphate => L-3,4-Dihydroxybutan-2-one 4-phosphate. D-Ribulose 5-phosphate <=> L-3,4-Dihydroxybutan-2-one 4-phosphate + Formate (R07281, EC 4.1.99.12). Catalysed by 3,4-dihydroxy 2-butanone 4-phosphate synthase: Pogu_0861.
(6) 5-Amino-6-(1-D-ribitylamino)uracil + L-3,4-Dihydroxybutan-2-one 4-phosphate => 6,7-Dimethyl-8-(D-ribityl)lumazine. 5-Amino-6-(1-D-ribitylamino)uracil + L-3,4-Dihydroxybutan-2-one 4-phosphate <=> 6,7-Dimethyl-8-(D-ribityl)lumazine + 2 H2O + Orthophosphate (R04457, EC 2.5.1.78). Catalysed by 6,7-dimethyl-8-ribityllumazine synthase: Pogu_0414.
(7) 6,7-Dimethyl-8-(D-ribityl)lumazine => Riboflavin. 2 6,7-Dimethyl-8-(D-ribityl)lumazine <=> Riboflavin + 5-Amino-6-(1-D-ribitylamino)uracil (R00066, EC 2.5.1.9). Catalysed by riboflavin synthase: Pogu_0041.
(8) Riboflavin => FMN. Reaction R00549. No gene is listed for this step.
(9) FMN => FAD. Reaction R00161. No gene is listed for this step.

Pantothenate biosynthesis, valine/L-aspartate => pantothenate (module M00119, partly present)
(1) L-Valine <=> 3-Methyl-2-oxobutanoic acid. L-Valine + 2-Oxoglutarate <=> 3-Methyl-2-oxobutanoic acid + L-Glutamate (R01214, EC 2.6.1.42). Catalysed by branched-chain amino acid aminotransferase: Pogu_0413.
(2) 3-Methyl-2-oxobutanoic acid => 2-Dehydropantoate. Reaction R01226 (Pogu_0118), as in step 1 of module M00914.
(3) 2-Dehydropantoate => (R)-Pantoate. Reaction R02472 (Pogu_0119), as in step 2 of module M00914.
(4) New starting compound: L-Aspartate => beta-Alanine. L-Aspartate <=> beta-Alanine + CO2 (R00489, EC 4.1.1.11). Catalysed by aspartate 1-decarboxylase: Pogu_1998.
(5) (R)-Pantoate + beta-Alanine => Pantothenate. Reaction R02473. No gene is listed for this step.

C1-unit interconversion, prokaryotes (module M00140, partly present)
(1) Tetrahydrofolate => 5,10-Methylenetetrahydrofolate. 5,10-Methylenetetrahydrofolate + Glycine + H2O <=> Tetrahydrofolate + L-Serine (R00945, EC 2.1.2.1). Catalysed by glycine hydroxymethyltransferase: Pogu_2442.
(2) 5,10-Methylenetetrahydrofolate <=> 5,10-Methenyltetrahydrofolate. 5,10-Methylenetetrahydrofolate + NADP+ <=> 5,10-Methenyltetrahydrofolate + NADPH (R01220, EC 1.5.1.5). Catalysed by methylenetetrahydrofolate dehydrogenase (NADP+) / methenyltetrahydrofolate cyclohydrolase: Pogu_2696.
(3) 5,10-Methenyltetrahydrofolate <=> 10-Formyltetrahydrofolate. 5,10-Methenyltetrahydrofolate + H2O <=> 10-Formyltetrahydrofolate + H+ (R01655, EC 3.5.4.9). Catalysed by methylenetetrahydrofolate dehydrogenase (NADP+) / methenyltetrahydrofolate cyclohydrolase: Pogu_2696.
(4) 10-Formyltetrahydrofolate => Tetrahydrofolate. Reaction R00943. No gene is listed for this step.

NAD biosynthesis, aspartate => quinolinate => NAD (module M00115, partly present)
(1) L-Aspartate => Iminoaspartate. Reaction R00481 or R07410 or R07407. No gene is listed for this step.
(2) Iminoaspartate => Quinolinate. Quinolinate + 2 H2O + Orthophosphate <=> Iminoaspartate + Glycerone phosphate (R04292, EC 2.5.1.72). Catalysed by quinolinate synthase: Pogu_0570.
(3) Quinolinate => Nicotinate D-ribonucleotide. Nicotinate D-ribonucleotide + Diphosphate + CO2 <=> Quinolinate + 5-Phospho-alpha-D-ribose 1-diphosphate (R03348, EC 2.4.2.19). Catalysed by nicotinate-nucleotide pyrophosphorylase (carboxylating): Pogu_0569.
(4) Nicotinate D-ribonucleotide => Deamino-NAD+. Reaction R03005. No gene is listed for this step.
(5) Deamino-NAD+ => NAD+. ATP + Deamino-NAD+ + Ammonia <=> AMP + Diphosphate + NAD+ (R00189, EC 6.3.1.5). Catalysed by NAD+ synthase: Pogu_2092.

Menaquinone biosynthesis, modified futalosine pathway (module M00931, partly present)
(1) Chorismate => 3-[(1-Carboxyvinyl)oxy]benzoate. Reaction R10666. No gene is listed for this step.
(2) 3-[(1-Carboxyvinyl)oxy]benzoate => 6-Amino-6-deoxyfutalosine. S-Adenosyl-L-methionine + 3-[(1-Carboxyvinyl)oxy]benzoate + H2O <=> 6-Amino-6-deoxyfutalosine + L-Methionine + HCO3- (R10667, EC 2.5.1.120). Catalysed by aminodeoxyfutalosine synthase: Pogu_2263.
(3) 6-Amino-6-deoxyfutalosine => Dehypoxanthine futalosine. Reaction R10668. No gene is listed for this step.
(4) Dehypoxanthine futalosine => Cyclic dehypoxanthine futalosine. Dehypoxanthine futalosine + S-Adenosyl-L-methionine <=> Cyclic dehypoxanthine futalosine + 5'-Deoxyadenosine + L-Methionine (R08588, EC 1.21.98.1). Catalysed by cyclic dehypoxanthinyl futalosine synthase: Pogu_2259.
(5) Cyclic dehypoxanthine futalosine => 1,4-Dihydroxy-6-naphthoate. Cyclic dehypoxanthine futalosine <=> 1,4-Dihydroxy-6-naphthoate + Glycerone (R08589, EC 4.1.99.29). Catalysed by 5,8-dihydroxy-2-naphthoate synthase: Pogu_1898.

Heme biosynthesis, archaea, siroheme => heme (module M00847, partly present)
(1) Siroheme => 12,18-Didecarboxysiroheme. Reaction R12000. No gene is listed for this step.
(2) 12,18-Didecarboxysiroheme <=> Fe-coproporphyrin III (R12001). Catalysed by Fe-coproporphyrin III synthase: Pogu_2619.
(3) Fe-coproporphyrin III => Heme. Fe-coproporphyrin III + 2 S-Adenosyl-L-methionine <=> Heme + 2 CO2 + 2 5'-Deoxyadenosine + 2 L-Methionine (R12002, EC 1.3.98.6). Catalysed by AdoMet-dependent heme synthase: Pogu_2607.

Further reactions
* L-Glutamate => L-Glutamyl-tRNA(Glu). tRNA(Glu) + L-Glutamate + ATP <=> L-Glutamyl-tRNA(Glu) + Diphosphate + AMP (R05578, EC 6.1.1.17). Catalysed by glutamyl-tRNA synthetase: Pogu_0876.
* 3-Ketoglutaryl-[acp] methyl ester => 3-Hydroxyglutaryl-[acp] methyl ester. 3-Ketoglutaryl-[acp] methyl ester + NADPH + H+ <=> 3-Hydroxyglutaryl-[acp] methyl ester + NADP+ (R10116, EC 1.1.1.100). Catalysed by 3-oxoacyl-[acyl-carrier protein] reductase: Pogu_0108, Pogu_2443, Pogu_2667.
* 3-Ketopimeloyl-[acp] methyl ester => 3-Hydroxypimeloyl-[acp] methyl ester. 3-Ketopimeloyl-[acp] methyl ester + NADPH + H+ <=> 3-Hydroxypimeloyl-[acp] methyl ester + NADP+ (R10120, EC 1.1.1.100). Catalysed by 3-oxoacyl-[acyl-carrier protein] reductase: Pogu_0108, Pogu_2443, Pogu_2667.
* Adenylyl-[sulfur-carrier protein] => Thiocarboxy-[sulfur-carrier protein]. [Enzyme]-S-sulfanylcysteine + Adenylyl-[sulfur-carrier protein] + Reduced acceptor <=> AMP + Thiocarboxy-[sulfur-carrier protein] + [Enzyme]-cysteine + Acceptor (R07461, EC 2.8.1.4). Catalysed by tRNA uracil 4-sulfurtransferase: Pogu_0248.
* Demethylmenaquinol => Menaquinol. Demethylmenaquinol + S-Adenosyl-L-methionine <=> Menaquinol + S-Adenosyl-L-homocysteine (R09736, EC 2.1.1.163). Catalysed by demethylmenaquinone methyltransferase / 2-methoxy-6-polyprenyl-1,4-benzoquinol methylase: Pogu_0665.
* 4-Hydroxybenzoate + all-trans-Polyprenyl diphosphate => 4-Hydroxy-3-polyprenylbenzoate. all-trans-Polyprenyl diphosphate + 4-Hydroxybenzoate <=> 4-Hydroxy-3-polyprenylbenzoate + Diphosphate (R05000, EC 2.5.1.39). Catalysed by 4-hydroxybenzoate polyprenyltransferase: Pogu_0640.
* 4-Hydroxy-3-polyprenylbenzoate => 2-Polyprenylphenol. 2-Polyprenylphenol + CO2 <=> 4-Hydroxy-3-polyprenylbenzoate (R04985, EC 4.1.1.98). Catalysed by 4-hydroxy-3-polyprenylbenzoate decarboxylase: Pogu_1642; flavin prenyltransferase: Pogu_1742.
* 2-Methoxy-6-all-trans-polyprenyl-1,4-benzoquinol => 5-Methoxy-2-methyl-3-(all-trans-polyprenyl)benzene-1,4-diol. S-Adenosyl-L-methionine + 2-Methoxy-6-all-trans-polyprenyl-1,4-benzoquinol <=> S-Adenosyl-L-homocysteine + 5-Methoxy-2-methyl-3-(all-trans-polyprenyl)benzene-1,4-diol (R09737, EC 2.1.1.201). Catalysed by demethylmenaquinone methyltransferase / 2-methoxy-6-polyprenyl-1,4-benzoquinol methylase: Pogu_0665.
* Cob(II)yrinate a,c diamide => Adenosyl cobyrinate a,c diamide. 2 ATP + 2 Cob(II)yrinate a,c diamide + [Reduced NADPH---hemoprotein reductase] <=> 2 Triphosphate + 2 Adenosyl cobyrinate a,c diamide + [Oxidized NADPH---hemoprotein reductase] (R12184, EC 2.5.1.17). Catalysed by cob(I)alamin adenosyltransferase: Pogu_1275.
* Adenosyl cobyrinate hexaamide => Adenosyl cobinamide. ATP + Adenosyl cobyrinate hexaamide + (R)-1-Aminopropan-2-ol <=> ADP + Orthophosphate + Adenosyl cobinamide (R07302, EC 6.3.1.10). Catalysed by adenosylcobinamide-phosphate synthase: Pogu_1282.
* Adenosyl cobyrinate hexaamide => Adenosyl cobinamide phosphate. Adenosyl cobyrinate hexaamide + D-1-Aminopropan-2-ol O-phosphate + ATP <=> Adenosyl cobinamide phosphate + ADP + Orthophosphate (R06529, EC 6.3.1.10). Catalysed by adenosylcobinamide-phosphate synthase: Pogu_1282.
* Adenosine-GDP-cobinamide + alpha-Ribazole => Cobamide coenzyme. Cobamide coenzyme + GMP <=> Adenosine-GDP-cobinamide + alpha-Ribazole (R05223, EC 2.7.8.26). Catalysed by adenosylcobinamide-GDP ribazoletransferase: Pogu_1281.
* D-Mannose 1-phosphate => GDP-mannose. GTP + D-Mannose 1-phosphate <=> Diphosphate + GDP-mannose (R00885, EC 2.7.7.13). Catalysed by mannose-1-phosphate guanylyltransferase: Pogu_0543, Pogu_2409.
* 6-(Hydroxymethyl)-7,8-dihydropterin => Dihydropteroate. 6-(Hydroxymethyl)-7,8-dihydropterin + 4-Aminobenzoate <=> Dihydropteroate + H2O (R03066, EC 2.5.1.15). Catalysed by dihydropteroate synthase: Pogu_0902.
* 6-Hydroxymethyl-7,8-dihydropterin diphosphate => Dihydropteroate. 6-Hydroxymethyl-7,8-dihydropterin diphosphate + 4-Aminobenzoate <=> Diphosphate + Dihydropteroate (R03067, EC 2.5.1.15). Catalysed by dihydropteroate synthase: Pogu_0902.
* 3-Aminopropanal => beta-Alanine. 3-Aminopropanal + NAD+ + H2O <=> beta-Alanine + NADH + H+ (R00904, EC 1.2.1.3). Catalysed by aldehyde dehydrogenase (NAD+): Pogu_1992.
* D-Ribose 5-phosphate + D-Glyceraldehyde 3-phosphate + L-Glutamine => Pyridoxal phosphate. D-Ribose 5-phosphate + D-Glyceraldehyde 3-phosphate + L-Glutamine <=> Pyridoxal phosphate + L-Glutamate + 3 H2O + Orthophosphate (R10089, EC 4.3.3.6). Catalysed by pyridoxal 5'-phosphate synthase pdxS subunit: Pogu_2236; pyridoxal 5'-phosphate synthase pdxT subunit: Pogu_2237.
* Heme => Heme O. Heme + H2O + trans,trans-Farnesyl diphosphate <=> Heme O + Diphosphate (R07411, EC 2.5.1.141). Catalysed by heme o synthase: Pogu_1764.
* GTP => 7,8-Dihydroneopterin 3'-triphosphate. GTP + H2O <=> 7,8-Dihydroneopterin 3'-triphosphate + Formate (R00424, EC 3.5.4.16). Catalysed by GTP cyclohydrolase IA: Pogu_2765.
* 4-Methyl-5-(2-phosphooxyethyl)thiazole + 4-Amino-5-hydroxymethyl-2-methylpyrimidine diphosphate => Thiamin monophosphate. 4-Amino-5-hydroxymethyl-2-methylpyrimidine diphosphate + 4-Methyl-5-(2-phosphooxyethyl)thiazole <=> Diphosphate + Thiamin monophosphate (R03223, EC 2.5.1.3). Catalysed by hydroxymethylpyrimidine kinase / phosphomethylpyrimidine kinase / thiamine-phosphate diphosphorylase: Pogu_1494.
* NAD+ => NADP+. ATP + NAD+ <=> ADP + NADP+ (R00104, EC 2.7.1.23). Catalysed by NAD+ kinase: Pogu_0571, Pogu_2582.
* 6-Hydroxymethyl-7,8-dihydropterin diphosphate => N-[(7,8-Dihydropterin-6-yl)methyl]-4-(beta-D-ribofuranosyl)aniline 5'-phosphate. 6-Hydroxymethyl-7,8-dihydropterin diphosphate + 4-(beta-D-Ribofuranosyl)aniline 5'-phosphate <=> N-[(7,8-Dihydropterin-6-yl)methyl]-4-(beta-D-ribofuranosyl)aniline 5'-phosphate + Diphosphate (R10339, EC 2.5.1.105). Catalysed by 7,8-dihydropterin-6-yl-methyl-4-(beta-D-ribofuranosyl)aminobenzene 5'-phosphate synthase: Pogu_1547.
* Thiamine => 5-(2-Hydroxyethyl)-4-methylthiazole + 4-Amino-5-hydroxymethyl-2-methylpyrimidine. Thiamine + H2O <=> 4-Amino-5-hydroxymethyl-2-methylpyrimidine + 5-(2-Hydroxyethyl)-4-methylthiazole + H+ (R02133, EC 3.5.99.2). Catalysed by thiaminase (transcriptional activator TenA): Pogu_2702.
* 4-Amino-5-hydroxymethyl-2-methylpyrimidine => 4-Amino-2-methyl-5-(phosphooxymethyl)pyrimidine. ATP + 4-Amino-5-hydroxymethyl-2-methylpyrimidine <=> ADP + 4-Amino-2-methyl-5-(phosphooxymethyl)pyrimidine (R03471, EC 2.7.1.49). Catalysed by hydroxymethylpyrimidine kinase / phosphomethylpyrimidine kinase / thiamine-phosphate diphosphorylase: Pogu_1494.
* Enzyme N6-(dihydrolipoyl)lysine <=> Enzyme N6-(lipoyl)lysine. Enzyme N6-(dihydrolipoyl)lysine + NAD+ <=> Enzyme N6-(lipoyl)lysine + NADH + H+ (R07618, EC 1.8.1.4). Catalysed by dihydrolipoyl dehydrogenase: Pogu_1069.
* L-Methionine => S-Adenosyl-L-methionine. Orthophosphate + Diphosphate + S-Adenosyl-L-methionine <=> ATP + L-Methionine + H2O (R00177, EC 2.5.1.6). Catalysed by S-adenosylmethionine synthetase: Pogu_2532.
* Nicotinate => Nicotinate D-ribonucleotide. Nicotinate D-ribonucleotide + Diphosphate + ADP + Orthophosphate <=> Nicotinate + 5-Phospho-alpha-D-ribose 1-diphosphate + ATP + H2O + H+ (R01724, EC 6.3.4.21). Catalysed by nicotinate phosphoribosyltransferase: Pogu_0858.
* Cob(I)alamin => Cobamide coenzyme. ATP + Cob(I)alamin <=> Triphosphate + Cobamide coenzyme (R01492, EC 2.5.1.17). Catalysed by cob(I)alamin adenosyltransferase: Pogu_1275.

Modules complete in this genome
* Adenine ribonucleotide biosynthesis, IMP => ADP,ATP (M00049)
* De novo pyrimidine biosynthesis, glutamine (+ PRPP) => UMP (M00051)
* Pyrimidine ribonucleotide biosynthesis, UMP => UDP/UTP,CDP/CTP (M00052)
* Lipoic acid biosynthesis, plants and bacteria, octanoyl-ACP => dihydrolipoyl-E2/H (M00881)
* Molybdenum cofactor biosynthesis, GTP => molybdenum cofactor (M00880)
* Coenzyme A biosynthesis, archaea, 2-oxoisovalerate => 4-phosphopantoate => CoA (M00914)
* Pyridoxal phosphate biosynthesis, R5P + glyceraldehyde-3P + glutamine => pyridoxal-P (M00916)
* Thiamine biosynthesis, archaea, AIR (+ NAD+) => TMP/TPP (M00896)
